model_modified (SysBioChalmers/EnzymeConstrained_humanModels): Fatty acid elongation (even-chain)
Organism: Homo sapiens
20 reactions and 12 genes.

- H+ + malonyl-CoA + palmitoyl-CoA -> 3-oxooctadecanoyl-CoA + CO2 + CoA in the cytosol. Very-Long-Chain 3-Oxoacyl Coenzyme A Synthase (EC 2.3.1.199), encoded by ELOVL5 or ELOVL1 or ELOVL7 or ELOVL6 or ELOVL2. PMID 16564093, 19505953, 17583696, 12032166, 11567032.
- 3-oxooctadecanoyl-CoA + H+ + NADPH -> 3-hydroxyoctadecanoyl-CoA + NADP+ in the cytosol. HMR_2191 (EC 1.1.1.330), encoded by HSD17B12. PMID 10479480, 12482854.
- 3-hydroxyoctadecanoyl-CoA -> (2E)-octadecenoyl-CoA + H2O in the cytosol. Very-Long-Chain (3R)-3-Hydroxyacyl Coenzyme A Dehydratase (EC 4.2.1.134), encoded by HACD3 or HIGD2A or HACD1 or HACD4 or HACD2. PMID 16564093, 4379659.
- (2E)-octadecenoyl-CoA + H+ + NADPH -> NADP+ + stearoyl-CoA in the cytosol. HMR_2194 (EC 1.3.1.93), encoded by TECR. PMID 12482854, 10479480.
- H+ + malonyl-CoA + stearoyl-CoA -> 3-oxoeicosanoyl-CoA + CO2 + CoA in the cytosol. HMR_2201 (EC 2.3.1.199), encoded by ELOVL5 or ELOVL1 or ELOVL7 or ELOVL6 or ELOVL2. PMID 10479480.
- 3-oxoeicosanoyl-CoA + H+ + NADPH -> 3-hydroxyeicosanoyl-CoA + NADP+ in the cytosol. HMR_2202 (EC 1.1.1.330), encoded by HSD17B12. PMID 10479480.
- 3-hydroxyeicosanoyl-CoA -> (2E)-eicosenoyl-CoA + H2O in the cytosol. HMR_2203 (EC 4.2.1.134), encoded by HACD3 or HIGD2A or HACD1 or HACD4 or HACD2. PMID 10479480.
- (2E)-eicosenoyl-CoA + H+ + NADPH -> eicosanoyl-CoA + NADP+ in the cytosol. HMR_2204 (EC 1.3.1.93), encoded by TECR. PMID 10479480.
- eicosanoyl-CoA + H+ + malonyl-CoA -> 3-oxodocosanoyl-CoA + CO2 + CoA in the cytosol. HMR_2205 (EC 2.3.1.199), encoded by ELOVL5 or ELOVL1 or ELOVL7 or ELOVL6 or ELOVL2. PMID 10479480, 19826053.
- 3-oxodocosanoyl-CoA + H+ + NADPH -> 3-hydroxydocosanoyl-CoA + NADP+ in the cytosol. HMR_2208 (EC 1.1.1.330), encoded by HSD17B12. PMID 10479480.
- 3-hydroxydocosanoyl-CoA -> (2E)-docosenoyl-CoA + H2O in the cytosol. HMR_2209 (EC 4.2.1.134), encoded by HACD3 or HIGD2A or HACD1 or HACD4 or HACD2. PMID 10479480.
- (2E)-docosenoyl-CoA + H+ + NADPH -> docosanoyl-CoA + NADP+ in the cytosol. Very-Long-Chain Enoyl Coenzyme A Reductase (EC 1.3.1.93), encoded by TECR. PMID 10479480.
- docosanoyl-CoA + H+ + malonyl-CoA -> 3-oxotetracosanoyl-CoA + CO2 + CoA in the cytosol. Very-Long-Chain 3-Oxoacyl Coenzyme A Synthase (EC 2.3.1.199), encoded by ELOVL5 or ELOVL1 or ELOVL7 or ELOVL6 or ELOVL2. PMID 10479480.
- 3-oxotetracosanoyl-CoA + H+ + NADPH -> 3-hydroxytetracosanoyl-CoA + NADP+ in the cytosol. HMR_2212 (EC 1.1.1.330), encoded by HSD17B12. PMID 10479480.
- 3-hydroxytetracosanoyl-CoA -> (2E)-tetracosenoyl-CoA + H2O in the cytosol. HMR_2213 (EC 4.2.1.134), encoded by HACD3 or HIGD2A or HACD1 or HACD4 or HACD2. PMID 10479480.
- (2E)-tetracosenoyl-CoA + H+ + NADPH -> NADP+ + tetracosanoyl-CoA in the cytosol. HMR_2214 (EC 1.3.1.93), encoded by TECR. PMID 10479480.
- H+ + malonyl-CoA + tetracosanoyl-CoA -> 3-oxohexacosanoyl-CoA + CO2 + CoA in the cytosol. Very-Long-Chain 3-Oxoacyl Coenzyme A Synthase (EC 2.3.1.199), encoded by ELOVL5 or ELOVL1 or ELOVL7 or ELOVL6 or ELOVL2. PMID 18728184, 16036915.
- 3-oxohexacosanoyl-CoA + H+ + NADPH -> 3-hydroxyhexacosanoyl-CoA + NADP+ in the cytosol. Very-Long-Chain 3-Oxoacyl Coenzyme A Reductase (EC 1.1.1.330), encoded by HSD17B12.
- 3-hydroxyhexacosanoyl-CoA -> (2E)-hexacosenoyl-CoA + H2O in the cytosol. Very-Long-Chain (3R)-3-Hydroxyacyl Coenzyme A Dehydratase (EC 4.2.1.134), encoded by HACD3 or HIGD2A or HACD1 or HACD4 or HACD2.
- (2E)-hexacosenoyl-CoA + H+ + NADPH -> hexacosanoyl-CoA + NADP+ in the cytosol. Very-Long-Chain Enoyl Coenzyme A Reductase (EC 1.3.1.93), encoded by TECR.

Genes: ELOVL5, ELOVL1, ELOVL7, ELOVL6, ELOVL2, HSD17B12, HACD3, HIGD2A, HACD1, HACD4, HACD2, TECR